2702.425 (emmamglass/bacterialvaginosis_interactions), a genome-scale metabolic model of Gardnerella vaginalis: subsystems with one or two reactions
The model file names no subsystems; reactions are grouped by the subsystem or pathway that their identifiers have in BiGG, VMH, KEGG or MetaCyc, so a group may be only a fragment of its pathway.
Identifiers like apv:Apar_0129 are KEGG genes, often of other species, which seem to stand in for this genome's matching genes.

Biosynthesis of ansamycins
1. 1-deoxy-1-imino-D-erythrose 4-phosphate synthase (rxn38499_c), EC 2.2.1.1
   ribose-5-phosphate + Aminofructose 6-phosphate ⇌ Iminoerythrose 4-phosphate + Sedoheptulose7-phosphate  (cytosol)
   Genes: apv:Apar_0129 or gvh:HMPREF9231_0780

S-methyl-5'-thioadenosine degradation III
1. S-Methyl-5'-Thioadenosine Amidohydrolase (rxn16503_c), EC 3.5.4.31
   5-Methylthioadenosine + H2O + H+ ⇌ 5'-Deoxy-5'-methylthioinosine + NH3  (cytosol)
   Genes: ddl:Desdi_2652

lactose degradation II
1. 3-Ketolactose Hydrolase (rxn38162_c), EC 3.2.1.23
   3-Ketolactose + H2O ⇌ beta-D-Glucose + 3-Keto-beta-D-galactose  (cytosol)
   Genes: lrs:PX52LOC_03356 or gvh:HMPREF9231_1385 or bbp:BBPR_0482 or alus:STSP2_02529

superpathway of seleno-compound metabolism
1. O3-Acetyl-L-serine acetate-lyase (adding hydrogen sulfide) (rxn35480_c), EC 2.5.1.47
   Selenide + O-Acetyl-L-serine ⇌ Selenocysteine + Acetate  (cytosol)
   Genes: pfla:Pflav_073950 or gvg:HMPREF0421_21031

Limonene and pinene degradation
1. 4-isopropenyl-7-methyloxepan-2-one lactonohydrolase (rxn14136_c), EC 3.1.1.83
   (4S,7R)-4-Isopropenyl-7-methyl-2-oxo-oxepanone + H2O → (3S)-6-Hydroxy-3-isopropenyl-heptanoate + H+  (cytosol)
   Genes: lmoi:VV02_08280

Caprolactam degradation
1. epsilon-Caprolactone lactonohydrolase (rxn02663_c), EC 3.1.1.-, 3.1.1.17
   2-Oxepanone + H2O → 6-Hydroxyhexanoate + H+  (cytosol)
   Genes: lmoi:VV02_08280

Sulfur metabolism
1. alkanesulfonate, reduced-FMN:oxygen oxidoreductase (rxn07204_c), EC 1.14.14.5
   Alkanesulfonate + O2 + FMNH2 ⇌ FMN + RCHO + H2O + Sulfite  (cytosol)
   Genes: pam:PANA_1376

Styrene degradation
1. Acrylamidase (rxn38278_c), EC 3.5.1.4
   Acrylamide + H2O → Acrylate + NH3  (cytosol)
   Genes: vei:Veis_0353 or lagg:B0E33_10030

Tryptophan metabolism
1. Indole Acetamide Hydrolase (rxn38702_c), EC 3.5.1.4
   Indole-3-acetamide + H2O → Indoleacetate + NH3  (cytosol)
   Genes: vei:Veis_0353 or lagg:B0E33_10030
2. Acetyl-CoA:aralkylamine N-acetyltransferase (rxn02084_c), EC 2.3.1.87
   Serotonin + Acetyl-CoA → N-Acetylserotonin + CoA + H+  (cytosol)
   Genes: sff:FOB90_08355

Histidine metabolism
1. 5-Amino-2-oxopentanoate:2-oxoglutarate aminotransferase (rxn38148_c), EC 2.6.1.9
   imidazole acetol-phosphate + L-Glutamate ⇌ L-histidinol-phosphate + 2-Oxoglutarate  (cytosol)
   Genes: gvh:HMPREF9231_0222

Synthesis and degradation of ketone bodies
1. Hydroxymethylglutaryl Coa Synthase, Mitochondrial (rxn30395_c), EC 2.3.3.10, 4.1.3.5
   Acetoacetyl-CoA + H2O + Acetyl-CoA → HMG-CoA + CoA + H+  (cytosol)
   Genes: gvg:HMPREF0421_21109

ribose phosphorylation
1. D-Ribose Pyranase (rxn11775_c), EC 5.-.-.-, 5.4.99.-, 5.4.99.62
   Ribose ⇌ beta-D-Ribofuranose  (cytosol)
   Genes: gvg:HMPREF0421_20201

Aminoacyl-tRNA biosynthesis
1. Glu-Trna(Gln):L-Glutamine Amido-Ligase(Adp-Forming) (rxn10534_c), EC 6.3.5.7
   Glu-tRNA(Gln) + H2O + ATP + L-Glutamine ⇌ Gln-tRNA(Gln) + ADP + Phosphate + L-Glutamate + H+  (cytosol)
   Genes: gvh:HMPREF9231_1345 or nac:AQV86_03005 or gvh:HMPREF9231_1346 or gvg:HMPREF0421_20065
2. Asp-tRNA(Asn):L-glutamine amido-ligase (ADP-forming) (rxn11595_c), EC 6.3.5.6
   Asn-tRNA(Asn) + ADP + Phosphate + L-Glutamate + 2 H+ ⇌ Asp-tRNA(Asn) + H2O + ATP + L-Glutamine  (cytosol)
   Genes: gvh:HMPREF9231_1345 or nac:AQV86_03005 or gvh:HMPREF9231_1346 or gvg:HMPREF0421_20065

Citrate cycle (TCA cycle)
1. Fumarate Hydratase (rxn33856_c), EC 4.2.1.2
   L-Malate ⇌ H2O + Fumarate  (cytosol)
   Genes: ccv:CCV52592_0433
2. Complex_II (rxn30643_c), EC 1.3.5.1
   Q + Succinate ⇌ QH2 + Fumarate  (cytosol)
   Genes: gvh:HMPREF9231_0611 or gvg:HMPREF0421_20564

glycerol degradation V
1. Phosphoenolpyruvate:glycerone phosphotransferase (rxn00745_c), EC 2.7.1.121
   Glycerone + Phosphoenolpyruvate → Pyruvate + Glycerone-phosphate  (cytosol)
   Genes: labt:FIU93_29430

cyanate degradation
1. Carbonic acid hydro-lyase (rxn37640_c), EC 4.2.1.1
   H+ + H2CO3 ⇌ H2O + CO2  (cytosol)
   Genes: gvg:HMPREF0421_20156 or cyj:Cyan7822_5776

base-degraded thiamine salvage
1. 4-amino-5-aminomethyl-2-methylpyrimidine aminohydrolase (rxn16839_c), EC 3.5.99.2
   NH3 + Toxopyrimidine → (4-amino-2-methylpyrimidin-5-yl)methanaminium + H2O + H+  (cytosol)
   Genes: gvh:HMPREF9231_0569

D-Alanine metabolism
1. ALAR (rxn38030_c), EC 5.1.1.1
   L-Alanine ⇌ D-Alanine  (cytosol)
   Genes: rrs:RoseRS_2559 or gvg:HMPREF0421_20911 or coa:DR71_1499
2. ALAALAr (rxn38070_c), EC 6.3.2.4
   ATP + 2 D-Alanine → ADP + Phosphate + H+ + Ala-Ala  (cytosol)
   Genes: gvh:HMPREF9231_1243

phenazine-1-carboxylate biosynthesis
1. (2S)-2-Amino-4-Deoxychorismate:L-Glutamate Aminotransferase (rxn13801_c), EC 2.6.1.86
   L-Glutamine + Chorismate ⇌ 2-amino-2-deoxyisochorismic acid + L-Glutamate  (cytosol)
   Genes: mste:MSTE_00260

Butanoate metabolism
1. 4-Hydroxybutanoate:NAD+ oxidoreductase (rxn38972_c), EC 1.1.1.61, 1.2.1.16
   4-Oxobutanoate + NADH + H+ ⇌ 4-Hydroxybutanoate + NAD  (cytosol)
   Genes: gvh:HMPREF9231_0570
2. butanal dehydrogenase (rxn34627_c), EC 1.2.1.10, 1.2.1.57, 1.2.1.87
   Butanal + NAD + CoA ⇌ NADH + H+ + Butyryl-CoA  (cytosol)
   Genes: gvg:HMPREF0421_21285

molybdenum cofactor biosynthesis
1. ATP:molybdopterin adenylyltransferase (rxn16574_c), EC 2.7.7.75
   Molybdopterin + ATP ⇌ 5'-O-{[({[(5aR,8R,9aR)-2-amino-4-oxo-6-sulfanyl-7-sulfido-3,5,5a,8,9a,10-hexahydro-4H-pyrano[3,2-g]pteridin-8-yl]methoxy}phosphinato)oxy]phosphinato}adenosine + PPi  (cytosol)
   Genes: bbay:A4V04_07180
2. Adenylyl-Molybdopterin:Molybdate Molybdate Transferase (Amp-Forming) (rxn16583_c), EC 2.10.1.1
   Molybdate + H+ + 5'-O-{[({[(5aR,8R,9aR)-2-amino-4-oxo-6-sulfanyl-7-sulfido-3,5,5a,8,9a,10-hexahydro-4H-pyrano[3,2-g]pteridin-8-yl]methoxy}phosphinato)oxy]phosphinato}adenosine ⇌ Mo-molybdopterin + H2O + AMP  (cytosol)
   Genes: lxl:KDY119_02433 or iva:Isova_2221 or aai:AARI_04680

Glycosphingolipid biosynthesis - ganglio series
1. N-Acetyl-D-galactosaminyl-(N-acetylneuraminyl)-D-galactosyl-D- glucosylceramide N-acetylhexosaminohydrolase (rxn15478_c), EC 3.2.1.52
   GM2 + H2O ⇌ N-Acetyl-beta-D-galactosamine + GM3  (cytosol)
   Genes: acel:acsn021_26320 or air:NCTC12972_01135 or vig:BKP57_05100 or gdj:Gdia_1396

Cyanoamino acid metabolism
1. (R)-Prunasin beta-D-glucohydrolase (rxn15343_c), EC 3.2.1.118
   H2O + (R)-Prunasin ⇌ Mandelonitrile + ALPHA-D-GLUCOSE  (cytosol)
   Genes: now:GBF35_11770 or noa:BKM31_32915
2. amygdalin beta-glucosidase (rxn15387_c), EC 3.2.1.117
   (R)-Prunasin + ALPHA-D-GLUCOSE ⇌ (R)-Amygdalin + H2O  (cytosol)
   Genes: now:GBF35_11770 or noa:BKM31_32915

Phenylpropanoid biosynthesis
1. Beta-D-Glucosyl-2-Coumarinate Glucohydrolase (rxn33569_c), EC 3.2.1.21
   beta-D-Glucosyl-2-coumarinate + H2O ⇌ 2-Coumarinate + beta-D-Glucose  (cytosol)
   Genes: now:GBF35_11770 or noa:BKM31_32915

Biotin metabolism
1. Biotin:CoA ligase (AMP-forming) (rxn00792_c), EC 6.2.1.11, 6.3.4.10, 6.3.4.11
   BIOT + ATP → Biotinyl-5-AMP + PPi  (cytosol)
   Genes: dga:DEGR_01000 or gvg:HMPREF0421_20364
2. Biotinyl-5'-AMP:apo-[carboxylase] ligase (AMP-forming) (rxn06864_c), EC 6.3.4.10, 6.3.4.11, 6.3.4.15
   Apo-[carboxylase] + Biotinyl-5-AMP ⇌ Holo-[carboxylase] + AMP + 2 H+  (cytosol)
   Genes: dga:DEGR_01000 or gvg:HMPREF0421_20364

Fatty Acid Degradation
1. Acetyl-Coa C-Acyltransferase, Putative / 3-Ketoacyl-Coa Thiolase, Putative (rxn31210_c), EC 2.3.1.9
   2 Acetyl-CoA ⇌ CoA + Acetoacetyl-CoA  (cytosol)
   Genes: gvg:HMPREF0421_21107
2. primary_alcohol:NAD+ oxidoreductase (rxn05871_c), EC 1.1.1.1, 1.1.1.71
   1-Alcohol + NAD ⇌ NADH + H+ + RCHO  (cytosol)
   Genes: gvg:HMPREF0421_20841 or gvg:HMPREF0421_21285

Fatty acid elongation
1. Acetyl-Coa C-Acyltransferase, Putative / 3-Ketoacyl-Coa Thiolase, Putative (rxn19980_c), EC 2.3.1.16, 2.3.1.9
   Butyryl-CoA + Acetyl-CoA ⇌ 3-Oxohexanoyl-CoA + CoA  (cytosol)
   Genes: gvg:HMPREF0421_21107
2. Palmitoyl-Coa Deacylase (rxn20503_c), EC 3.1.2.2, 3.1.2.22
   H2O + Palmitoyl-CoA → CoA + H+ + Palmitate  (cytosol)
   Genes: sper:EW093_07135

Chloroalkane and chloroalkene degradation
1. cis-3-Chloro-2-propene-1-ol:NAD+ oxidoreductase (rxn14089_c), EC 1.1.1.1
   cis-3-Chloro-2-propene-1-ol + NAD ⇌ cis-3-Chloroallyl aldehyde + NADH + H+  (cytosol)
   Genes: gvg:HMPREF0421_20841 or gvg:HMPREF0421_21285
2. Reduced Ferredoxin:Acetylene Oxidoreductase (Atp-Hydrolysing) (rxn06926_c), EC 1.18.6.1
   Ethyne + H2O + ATP + H+ + Reducedferredoxin ⇌ Ethylene + ADP + Phosphate + Oxidizedferredoxin  (cytosol)
   Genes: cyp:PCC8801_1785

Naphthalene degradation
1. Alcohol:Nad+ Oxidoreductase (rxn31891_c), EC 1.1.1.1
   (2-Naphthyl)methanol + NAD ⇌ 2-Naphthaldehyde + NADH + H+  (cytosol)
   Genes: gvg:HMPREF0421_20841 or gvg:HMPREF0421_21285
2. 1-Hydroxymethylnaphthalene:Nad+ Oxidoreductase (rxn04726_c), EC 1.1.1.1
   1-Naphthalenemethanol + NAD ⇌ 1-Naphthaldehyde + NADH + H+  (cytosol)
   Genes: gvg:HMPREF0421_20841 or gvg:HMPREF0421_21285

Retinol metabolism
1. Retinol Dehydrogenase (rxn32074_c), EC 1.1.1.1, 1.1.1.105
   Retinol + NAD ⇌ Retinal + NADH + H+  (cytosol)
   Genes: gvg:HMPREF0421_20841

Inositol phosphate metabolism
1. 1D-myo-Inositol 1-phosphate phosphohydrolase (rxn30897_c), EC 3.1.3.25
   Inositol 1-phosphate + H2O → L-Inositol + Phosphate  (cytosol)
   Genes: gvg:HMPREF0421_20796
2. 1D-myo-Inositol 4-phosphate phosphohydrolase (rxn28169_c), EC 3.1.3.25
   Inositol 4-phosphate + H2O → Phosphate + L-Inositol  (cytosol)
   Genes: gvg:HMPREF0421_20796

Steroid hormone biosynthesis
1. Estrone 3-sulfate sulfohydrolase (rxn02798_c), EC 3.1.6.1, 3.1.6.2
   Estrone 3-sulfate + H2O → Estrone + Sulfate + H+  (cytosol)
   Genes: vir:X953_15095

enterobacterial common antigen biosynthesis
1. Udp-N-Acetyl-D-Glucosamine:Undecaprenyl-Phosphate N-Acetyl-D-Glucosamine Phosphotransferase (rxn08040_c), EC 2.7.8.33
   UDP-N-acetylglucosamine + Undecaprenylphosphate ⇌ Undecaprenyl diphospho N-acetyl-glucosamine + UMP  (cytosol)
   Genes: gvg:HMPREF0421_20944

Ascorbate and aldarate metabolism
1. rxn07486 (rxn07486_c), EC 2.7.1.69
   L-Ascorbate + Protein N-pros-phosphohistidine ⇌ L-Ascorbate 6-phosphate + Protein histidine  (cytosol)
   Genes: gvh:HMPREF9231_0676

Chlorocyclohexane and chlorobenzene degradation
1. Chloroacetic acid halidohydrolase (rxn03599_c), EC 3.8.1.2, 3.8.1.3
   Chloroacetic acid + H2O ⇌ H+ + Cl- + Glycolate  (cytosol)
   Genes: gvg:HMPREF0421_20683

Butirosin and neomycin biosynthesis
1. FMN reductase (rxn13939_c), EC 1.5.1.-, 1.5.1.29, 1.5.1.38
   NADPH + FMN + H+ ⇌ NADP + FMNH2  (cytosol)
   Genes: gvg:HMPREF0421_20229

Glutathione metabolism
1. Cytosol Aminopeptidase (rxn31689_c), EC 3.4.11.1, 3.4.11.2, 3.4.11.23
   R-S-Cysteinylglycine + H2O ⇌ R-S-Alanine + Glycine  (cytosol)
   Genes: gvg:HMPREF0421_21190
2. L-cysteinylglycine dipeptidase (rxn32991_c), EC 3.4.11.1, 3.4.11.2, 3.4.11.23
   Cys-Gly + H2O ⇌ Glycine + L-Cysteine  (cytosol)
   Genes: gvg:HMPREF0421_21190

hypotaurine degradation
1. rxn42436_c, EC 2.6.1.77
   Hypotaurine + Pyruvate ⇌ 2-sulfinoacetaldehyde + L-Alanine  (cytosol)
2. rxn44232_c
   H2O + 2-sulfinoacetaldehyde ⇌ Acetaldehyde + Sulfite  (cytosol)

L-methionine biosynthesis IV (archaea)
1. rxn41427_c, EC 2.8.1.m
   2 Reduced-ferredoxins + 3 H+ + H2S + L-Aspartate4-semialdehyde ⇌ 2 Oxidized-ferredoxins + H2O + Homocysteine  (cytosol)

Carotenoid biosynthesis
1. 4,4'-Diapophytoene:Fad Oxidoreductase (rxn07468_c), EC 1.3.8.2
   Dehydrosqualene → 4,4'-Diaponeurosporene + 6 H+  (cytosol)
2. 4,4'-Diapophytoene:Fad Oxidoreductase (rxn39847_c), EC 1.3.8.o
   3 FADH2 + 4,4'-Diaponeurosporene → 3 FAD + Dehydrosqualene  (cytosol)

archaetidylserine and archaetidylethanolamine biosynthesis
1. rxn45744_c
   (2S)-2,3-bis{[(3R,7R,11R)-3,7,11,15-tetramethylhexadecyl]oxy}propyl phosphate + 16 Oxidized-ferredoxins ⇌ 2,3-Bis-O-(geranylgeranyl)glycerol 1-phosphate + 16 H+ + 16 Reduced-ferredoxins  (cytosol)
2. rxn46348_c, EC 1.3.1.101
   8 NAD(P)+ + (2S)-2,3-bis{[(3R,7R,11R)-3,7,11,15-tetramethylhexadecyl]oxy}propyl phosphate ⇌ 8 H+ + 2,3-Bis-O-(geranylgeranyl)glycerol 1-phosphate + 8 NADH-P-OR-NOP  (cytosol)

indole-3-acetate degradation
1. Anthranilate Hydroxylase (rxn17066_c), EC 1.14.12.1
   NADH-P-OR-NOP + O2 + 3 H+ + Anthranilate ⇌ NAD(P)+ + CO2 + NH3 + Catechol  (cytosol)

fructoselysine and psicoselysine degradation
1. rxn11510 (rxn11510_c), EC 2.7.1.-, 2.7.1.218
   fructoselysine + ATP ⇌ Fructoselysine 6-phosphate + ADP + H+  (cytosol)

pyoverdine I biosynthesis
1. RXN-11126 (rxn21417_c)
   2 N5-formyl-N5-hydroxy-L-ornithine + L-2,4-Diaminobutyrate + L-Glutamate + L-Lysine + L-Arginine + 2 L-Serine + L-Tyrosine + 2 L-Threonine ⇌ ferribactin + 12 H2O  (cytosol)
2. rxn42091_c
   11 ATP + L-Glutamate + L-Lysine + L-Arginine + 2 L-Serine + L-Tyrosine + 2 L-Threonine + L-2,4-Diaminobutyrate + 2 N5-formyl-N5-hydroxy-L-ornithine ⇌ H2O + 11 PPi + 11 AMP + 22 H+ + ferribactin  (cytosol)

superpathway of ergosterol biosynthesis I
1. squalene synthase (rxn23431_c), EC 2.5.1.21
   2 Farnesyldiphosphate + NADH-P-OR-NOP ⇌ 2 PPi + H+ + Supraene + NAD(P)+  (cytosol)

assimilatory sulfate reduction II
1. SULFITE-REDUCTASE-FERREDOXIN-RXN (rxn27266_c), EC 1.8.7.1
   3 H2O + H2S + 6 Oxidized-ferredoxins ⇌ 6 H+ + Sulfite + 6 Reduced-ferredoxins  (cytosol)

poly(ribitol phosphate) wall teichoic acid biosynthesis I (B. subtilis)
1. Udp-N-Acetyl-D-Mannosamine:N-Acetyl-Beta-D-Glucosaminyldiphosphoundecaprenol Beta-1,4-N-Acetylmannosaminyltransferase (rxn03852_c), EC 2.4.1.187
   UDP-N-acetyl-D-mannosamine + Undecaprenyl diphospho N-acetyl-glucosamine ⇌ N-Acetyl-beta-D-mannosaminyl-1,4-N-acetyl-D- glucosaminyldiphosphoundecaprenol + UDP  (cytosol)

cellulose degradation I (cellulosome)
1. rxn46555_c
   3 H2O + Cellotetraose ⇌ 4 D-Glucose  (cytosol)

L-proline biosynthesis II (from arginine)
1. Citrullinase (rxn32164_c), EC 3.5.1.20
   H2O + 2 H+ + Citrulline ⇌ CO2 + NH3 + Ornithine  (cytosol)

iron reduction and absorption
1. RXN-9458.ce (rxn25583_c)
   2 Fe2+ [extracellular] ⇌ 2 Fe2+ [cytosol]

hydrogen production I
1. bifurcating [FeFe] hydrogenase (rxn22535_c), EC 1.12.1.4
   NAD + 2 H2 + 2 Oxidized-ferredoxins ⇌ NADH + 3 H+ + 2 Reduced-ferredoxins  (cytosol)